Transport Vacuolar in Yarrowia lipolytica CLIB122
Subsystem of Model Exported from COBRA Toolbox (hongzhonglu/Unified_Yeast_GEMs_Database), a genome-scale metabolic model of Yarrowia lipolytica CLIB122. It holds 7 reactions.

1. CO2 vacuolar transport (CO2tv)
   CO2 [cytoplasm] ⇌ CO2 [vacuole]

2. glucose transport vacuolar (GLCtv)
   D_Glucose [cytoplasm] ⇌ D_Glucose [vacuole]

3. H2O transport vacuolar (H2Otv)
   H2O [cytoplasm] ⇌ H2O [vacuole]

4. phosphatidylethanolamine vacuolar transport yeast specific (PEtv_SC)
   phosphatidylethanolamine yeast specific [cytoplasm] ⇌ phosphatidylethanolamine yeast specific [vacuole]

5. phosphate vacuolar transport via proton symport (PIt2v)
   H [cytoplasm] + Phosphate [cytoplasm] ⇌ Phosphate [vacuole] + H [vacuole]

6. phosphatidylserine vacuolar transport yeast specific (PStv_SC)
   phosphatidylserine yeast specific [cytoplasm] ⇌ phosphatidylserine yeast specific [vacuole]

7. trehalose vacuolar transport via proton symport (TREt2v)
   H [cytoplasm] + Trehalose [cytoplasm] ⇌ H [vacuole] + Trehalose [vacuole]